AGORA2 Enterococcus faecalis ATCC 29212: Peptide metabolism
Organism: Enterococcus faecalis ATCC 29212
18 reactions and 2 genes.

reaction | equation | compartment | EC | gene rule | PMID
ALAASP1c: Hydrolysis of L-alanyl-L-aspartate | L-alanyl-L-aspartate + H2O <-> L-alanine + L-aspartate | cytosol | 3.4.11.23 | BQ6123_RS10005 or BQ6123_RS05190 | -
ALAGLN1c: Hydrolysis of L-alanyl-L-glutamine | L-alanyl-L-glutamine + H2O <-> L-alanine + L-glutamine | cytosol | 3.4.11.23 | BQ6123_RS10005 or BQ6123_RS05190 | -
ALAGLU1c: Hydrolysis of L-alanyl-L-glutamate | L-alanyl-L-glutamate + H2O <-> L-alanine + L-glutamate | cytosol | 3.4.11.23 | BQ6123_RS10005 or BQ6123_RS05190 | -
ALAGLY1c: Hydrolysis of L-alanylglycine | L-alanylglycine + H2O <-> L-alanine + Glycine | cytosol | 3.4.11.23 | BQ6123_RS10005 or BQ6123_RS05190 | -
ALAHIS1c: Hydrolysis of L-alanyl-L-histidine | L-alanyl-L-histidine + H2O <-> L-alanine + L-histidine | cytosol | 3.4.11.23 | BQ6123_RS10005 or BQ6123_RS05190 | -
ALALEU1c: Hydrolysis of L-alanyl-L-leucine | L-alanyl-L-leucine + H2O <-> L-alanine + L-leucine | cytosol | 3.4.11.23 | BQ6123_RS10005 or BQ6123_RS05190 | -
ALATHR1c: Hydrolysis of L-alanyl-L-threonine | L-alanyl-L-threonine + H2O <-> L-alanine + L-threonine | cytosol | 3.4.11.23 | BQ6123_RS10005 or BQ6123_RS05190 | -
METALA1c: Hydrolysis of L-methionyl-L-alanine | H2O + L-methionyl-L-alanine <-> L-alanine + L-methionine | cytosol | 3.4.11.23 | BQ6123_RS10005 or BQ6123_RS05190 | -
GLYMET1c: Hydrolysis of Glycyl-L-methionine | Glycyl-L-methionine + H2O <-> Glycine + L-methionine | cytosol | 3.4.11.23 | BQ6123_RS10005 or BQ6123_RS05190 | -
GLYASN1c: Hydrolysis of Glycyl-L-asparagine | Glycyl-L-asparagine + H2O <-> L-asparagine + Glycine | cytosol | 3.4.11.23 | BQ6123_RS10005 or BQ6123_RS05190 | -
GLYASP1c: Hydrolysis of Glycyl-L-aspartate | Glycyl-L-aspartate + H2O <-> L-aspartate + Glycine | cytosol | 3.4.11.23 | BQ6123_RS10005 or BQ6123_RS05190 | -
GLYGLN1c: Hydrolysis of Glycyl-L-glutamine | Glycyl-L-glutamine + H2O <-> L-glutamine + Glycine | cytosol | 3.4.11.23 | BQ6123_RS10005 or BQ6123_RS05190 | -
GLYGLU1c: Hydrolysis of Glycyl-L-glutamate | Glycyl-L-glutamate + H2O <-> L-glutamate + Glycine | cytosol | 3.4.11.23 | BQ6123_RS10005 or BQ6123_RS05190 | -
GLYLEUHYDROc: Hydrolysis of Glycylleucine | Glycylleucine + H2O <-> Glycine + L-leucine | cytosol | 3.4.11.2 | BQ6123_RS10005 or BQ6123_RS05190 | -
GLYPHEHYc: Hydrolysis of Glycylphenylalanine | Glycylphenylalanine + H2O <-> Glycine + L-phenylalanine | cytosol | 3.4.11.2 | BQ6123_RS10005 or BQ6123_RS05190 | -
GLYPROPRO1c: Hydrolysis of Prolylglycine | Glycylproline + H2O <-> Glycine + L-proline | cytosol | 3.4.13.18 | BQ6123_RS10005 or BQ6123_RS05190 | -
GLYTYR1c: Hydrolysis of Glycyl-L-tyrosine | Glycyl-L-tyrosine + H2O <-> Glycine + L-tyrosine | cytosol | 3.4.11.23 | BQ6123_RS10005 or BQ6123_RS05190 | -
AMPTASEGC: Gly-Cys aminopeptidase | Gly-Cys + H2O -> L-cysteine + Glycine | cytosol | - | BQ6123_RS10005 or BQ6123_RS05190 | -

Genes: BQ6123_RS10005, BQ6123_RS05190